AGORA2 Vibrio parahaemolyticus AN 5034: Geraniol degradation
Organism: Vibrio parahaemolyticus AN 5034
4 reactions and 11 genes.

1. geranyl-diphosphate diphosphate-lyase [(3R)-linalool-forming]
   Geranyl diphosphate + H2O <=> (3R)-Linalool + Diphosphate  (cytosol)
   Genes: VIPARAN5034_RS07895 or VIPARAN5034_RS06515 or VIPARAN5034_RS06410 or WP_005454351.1

2. geranoyl-CoA:carbon-dioxide ligase (ADP-forming)
   ATP + cis-Geranyl-CoA + Bicarbonate <=> ADP + H+ + Isohexenyl-glutaconyl-CoA + phosphate  (cytosol)
   Genes: VIPARAN5034_RS12110

3. geranial:NAD+ oxidoreductase
   H2O + NAD+ + trans-Citral <=> Geranic acid + 2 H+ + NADH  (cytosol)
   Genes: VIPARAN5034_RS13635 or WP_005479551.1 or WP_005460137.1 or VIPARAN5034_RS13310

4. 3-hydroxy-5-methylhex-4-enoyl-CoA:NAD+ oxidoreductase
   3-Hydroxy-5-methylhex-4-enoyl-CoA + NAD+ <=> 5-Methyl-3-oxo-4-hexenoyl-CoA + H+ + NADH  (cytosol)
   Genes: VIPARAN5034_RS01795 or VIPARAN5034_RS13240

Genes: VIPARAN5034_RS07895, VIPARAN5034_RS06515, VIPARAN5034_RS06410, WP_005454351.1, VIPARAN5034_RS12110, VIPARAN5034_RS13635, WP_005479551.1, WP_005460137.1, VIPARAN5034_RS13310, VIPARAN5034_RS01795, VIPARAN5034_RS13240